Butanoate metabolism in Lactobacillus sp. HMSC075D02
Subsystem of Lactobacillus sp. HMSC075D02 (Tjmoutinho/Lactobacillus), a genome-scale metabolic model of Lactobacillus sp. HMSC075D02. It holds 3 reactions and 3 genes.
The model file names no subsystems; reactions are grouped by the subsystem or pathway that their identifiers have in BiGG, VMH, KEGG or MetaCyc, so a group may be only a fragment of its pathway.

1. (R)-Acetoin racemase, EC 5.1.2.4
   ACTN <-> (S)-Acetoin  (cytosol)
   Genes: 1739469_._3_._peg_._885

2. rxn02527, EC 1.1.1.-
   NADH + H+ + Butanal <-> NAD + n-Butanol  (cytosol)
   Genes: 1739469_._3_._peg_._3131

3. Acetoacetate:CoA ligase (AMP-forming), EC 6.2.1.16
   ATP + CoA + Acetoacetate -> PPi + AMP + H+ + Acetoacetyl-CoA  (cytosol)
   Genes: 1739469_._3_._peg_._1907